AGORA2 Salmonella enterica subsp enterica serovar Agona str 60 O 08: Thiamine metabolism
Organism: Salmonella enterica subsp enterica serovar Agona str 60 O 08
15 reactions and 23 genes.

1. 4-amino-5-hydroxymethyl-2-methylpyrimidine synthetase
   5-amino-1-(5-phospho-D-ribosyl)imidazole + H2O → 4-Amino-5-hydroxymethyl-2-methylpyrimidine + glycolaldehyde + 0.5 O2 + phosphate  (cytosol)
   Genes: SA60_RS27895
   MetaNetX MNXR80464

2. hydroxymethylpyrimidine kinase (ATP), EC 2.7.1.49
   4-Amino-5-hydroxymethyl-2-methylpyrimidine + ATP → 4-Amino-2-methyl-5-phosphomethylpyrimidine + ADP + H+  (cytosol)
   Genes: SA60_RS22980
   MetaNetX MNXR2985

3. phosphomethylpyrimidine kinase, EC 2.7.4.7
   4-Amino-2-methyl-5-phosphomethylpyrimidine + ATP → 2-Methyl-4-amino-5-hydroxymethylpyrimidine diphosphate + ADP  (cytosol)
   Genes: 1265664.3.3565_18.peg
   MetaNetX MNXR69768

4. thiamine-phosphate diphosphorylase, EC 2.5.1.3
   2-Methyl-4-amino-5-hydroxymethylpyrimidine diphosphate + 4-Methyl-5-(2-phosphoethyl)-thiazole + H+ → Diphosphate + Thiamin monophosphate  (cytosol)
   Genes: SA60_RS27890
   MetaNetX MNXR55960

5. Thiamin Phosphatase, EC 3.1.3.1, 3.1.3.100, 3.1.3.2
   H2O + Thiamin monophosphate → phosphate + Thiamin  (cytosol)
   Genes: WP_000830109.1
   KEGG R02135; MetaNetX MNXR104823

6. thiamine kinase, EC 2.7.1.89
   ATP + Thiamin → ADP + H+ + Thiamin monophosphate  (cytosol)
   Genes: (WP_001257320.1 or SA60_RS08965) or WP_001030540.1

7. thiamine-phosphate kinase, EC 2.7.4.16
   ATP + Thiamin monophosphate → ADP + Thiamine diphosphate  (cytosol)
   Genes: WP_000752134.1 or SA60_RS21740

8. Thiamine-phosphate diphosphorylase
   2-Methyl-4-amino-5-hydroxymethylpyrimidine diphosphate + 4-Methyl-5-[2-(phosphonooxy)ethyl]-1,3-thiazole-2-carboxylate + 2 H+ ⇌ CO2 + Diphosphate + Thiamin monophosphate  (cytosol)
   Genes: 1265664.3.4647_5.peg

9. thiaminase, EC 3.5.99.2
   H2O + Thiamin → 4-Amino-5-hydroxymethyl-2-methylpyrimidine + 4-Methyl-5-(2-hydroxyethyl)-thiazole + H+  (cytosol)
   Genes: SA60_RS28175 or WP_001237059.1
   MetaNetX MNXR5106

10. hydroxyethylthiazole kinase, EC 2.7.1.50
   4-Methyl-5-(2-hydroxyethyl)-thiazole + ATP → 4-Methyl-5-(2-phosphoethyl)-thiazole + ADP + H+  (cytosol)
   Genes: SA60_RS22985 or WP_001182167.1
   MetaNetX MNXR2946

11. 4-amino-2-methyl-5-phosphomethylpyrimidine synthetase
   5-amino-1-(5-phospho-D-ribosyl)imidazole + H2O + NAD+ → 4-Amino-2-methyl-5-phosphomethylpyrimidine + 2 Formate + 3 H+ + NADH  (cytosol)
   MetaNetX MNXR68362

12. 4-amino-2-methyl-5-phosphomethylpyrimidine synthetase
   5-amino-1-(5-phospho-D-ribosyl)imidazole + S-Adenosyl-L-methionine → 4-Amino-2-methyl-5-phosphomethylpyrimidine + carbon monoxide + 5-Deoxyadenosine + Formate + 2 H+ + L-methionine  (cytosol)
   Genes: 1265664.3.4648_16.peg

13. tRNA uracil 4-sulfurtransferase
   Adenylyl-[ThiS protein] + S-sulfanylcysteine-[IscS protein] + NADPH ⇌ AMP + HS-[IscS protein] + NADP+ + Thiocarboxy-[ThiS protein]  (cytosol)
   Genes: 1265664.3.3279_21.peg

14. Thiazole synthase
   1-deoxy-D-xylulose 5-phosphate + Iminoglycine + Thiocarboxy-[ThiS protein] ⇌ 2-[(2R,5Z)-2-Carboxy-4-methylthiazol-5(2H)-ylidene]ethyl phosphate + 2 H2O + H+ + [ThiS protein]  (cytosol)
   Genes: 1265664.3.4644.peg

15. thiazole phosphate synthesis
   ATP + L-cysteine + 1-deoxy-D-xylulose 5-phosphate + L-tyrosine → 4-Hydroxy-benzyl alcohol + 4-Methyl-5-(2-phosphoethyl)-thiazole + L-alanine + AMP + CO2 + H2O + H+ + Diphosphate  (cytosol)
   Genes: SA60_RS27875 and (SA60_RS27880 or WP_001166842.1) and SA60_RS27885 and WP_000143862.1 and unknown genes
   MetaNetX MNXR69971

Genes: SA60_RS27895, 1265664.3.4648_16.peg, 1265664.3.4644.peg, SA60_RS22985, WP_001182167.1, SA60_RS22980, 1265664.3.3565_18.peg, 1265664.3.3279_21.peg, WP_000830109.1, SA60_RS27875, SA60_RS27880, WP_001166842.1, SA60_RS27885, WP_000143862.1, WP_001257320.1, SA60_RS08965, WP_001030540.1, SA60_RS28175, WP_001237059.1, WP_000752134.1, SA60_RS21740, SA60_RS27890, 1265664.3.4647_5.peg